SRR9220767.asm1 (Gibbons-Lab/2021_microbiome_course_data): Galactose metabolism
Organism: an organism or community that the file does not name
7 reactions and 8 genes.
The model file names no subsystems; reactions are grouped by the subsystem or pathway that their identifiers have in BiGG, VMH, KEGG or MetaCyc, so a group may be only a fragment of its pathway.

reaction | equation | compartment | EC | gene rule | PMID
GAL6PI: Galactose-6-phosphate isomerase | D-Galactose 6-phosphate ⇌ D-Tagatose 6-phosphate | cytosol | - | k141_36_65 and k141_36_66 | -
CT6PT | CTP + D-Tagatose 6-phosphate → CDP + H+ + D-Tagatose 1,6-biphosphate | cytosol | - | k141_30_67 | -
IT6PT | ITP + D-Tagatose 6-phosphate → H+ + IDP + D-Tagatose 1,6-biphosphate | cytosol | - | k141_33_36 or k141_41_123 | -
UT6PT | D-Tagatose 6-phosphate + UTP → H+ + D-Tagatose 1,6-biphosphate + UDP | cytosol | - | k141_30_67 | -
GALM2: Aldose 1-epimerase (galactose) | Beta D-Galactose → D-Galactose | cytosol | 5.1.3.3 | k141_33_127 | -
GALT: Galactose 1 phosphate uridylyltransferase | Alpha-D-Galactose 1-phosphate + H+ + UTP ⇌ Diphosphate + UDPgalactose | cytosol | 2.7.7.10, 2.7.7.64 | k141_25_136 | -
RAFGH: Raffinose galactohydrolase | H2O + Raffinose → D-Galactose + Sucrose | cytosol | 3.2.1.22 | k141_22_55 | -